Glutamate metabolism in Bacillus cereus BAG6O 1
Subsystem of AGORA2 Bacillus cereus BAG6O 1, a genome-scale metabolic model of Bacillus cereus BAG6O 1, version 2.01. It holds 16 reactions and 30 genes.

reaction | equation | compartment | EC | gene rule | PMID
1-pyrroline-5-carboxylate dehydrogenase | 1-Pyrroline-5-carboxylate + 2 H2O + NAD+ -> L-glutamate + H+ + NADH | cytosol | 1.5.1.12 | IEK_RS25045 | -
ATP:L-glutamate 1-phosphotransferase | ATP + L-glutamate + H+ <-> ADP + L-Glutamyl 1-phosphate | cytosol | - | IEK_RS02195 or WP_001036333.1 | -
Glutamine Synthetase | ATP + L-glutamate + Ammonium -> ADP + L-glutamine + H+ + phosphate | cytosol | 6.3.1.2 | 1053192.3.1861_18.peg | -
L-Glutamine:D-glutamyl-peptide 5-glutamyltransferase | D-Glutamyl-peptide + L-glutamine <-> 5-L-Glutamyl-D-glutamyl-peptide + Ammonium | cytosol | - | IEK_RS07915 or WP_000635336.1 | -
glutaminase | L-glutamine + H2O -> L-glutamate + Ammonium | cytosol | 1.4.1.13, 1.4.7.1, 3.5.1.2, 3.5.1.38, 4.3.3.6, 6.3.4.2, 6.3.5.2, 6.3.5.4, 6.3.5.5 | 1053192.3.4940.peg | -
Glutamate Decarboxylase | L-glutamate + H+ -> 4-Aminobutanoate + CO2 | cytosol | 4.1.1.15 | WP_000084886.1 or WP_001072282.1 or IEK_RS07920 | -
4-aminobutyrate transaminase | 4-Aminobutanoate + 2-Oxoglutarate -> L-glutamate + Succinic semialdehyde | cytosol | 2.6.1.19 | IEK_RS15475 or IEK_RS24975 | -
glutamate dehydrogenase (NAD) | L-glutamate + H2O + NAD+ -> 2-Oxoglutarate + H+ + NADH + Ammonium | cytosol | 1.4.1.4 | 1053192.3.3989_6.peg or 1053192.3.4133_6.peg | -
D-alanine transaminase | 2-Oxoglutarate + D-alanine <-> D-Glutamate + Pyruvate | cytosol | 2.6.1.21 | (IEK_RS01730 or IEK_RS16290) or (WP_000648378.1 or WP_002040014.1) | -
D-Glutamate hydro-lyase (cyclizing) | D-Glutamate <-> 5-Oxo-D-proline + H2O | cytosol | - | IEK_RS05445 or WP_000621713.1 | -
D-Glutamate(D-aspartate):oxygen oxidoreductase (deaminating) | D-Glutamate + H2O + O2 -> 2-Oxoglutarate + Hydrogen peroxide + Ammonium | cytosol | - | WP_001215237.1 | -
glutamate dehydrogenase (NADP) | L-glutamate + H2O + NADP+ <-> 2-Oxoglutarate + H+ + NADPH + Ammonium | cytosol | 1.4.1.4 | 1053192.3.3989_2.peg or 1053192.3.4133_2.peg | -
L-Glutamate:NADP+ oxidoreductase (transaminating) | 2 L-glutamate + NADP+ <-> 2-Oxoglutarate + L-glutamine + H+ + NADPH | cytosol | 1.4.1.13 | (IEK_RS09350 or IEK_RS24195 or IEK_RS20835 or IEK_RS13205) and unknown gene | -
glutamate synthase (NADH2) | 2-Oxoglutarate + L-glutamine + H+ + NADH -> 2 L-glutamate + NAD+ | cytosol | 1.4.1.13 | 1053192.3.4909_1.peg | -
glutamate racemase | D-Glutamate <-> L-glutamate | cytosol | 5.1.1.3 | 1053192.3.1037.peg or 1053192.3.4596.peg | -
1-pyrroline-5-carboxylate dehydrogenase | L-Glutamate 5-semialdehyde + H2O + NAD+ -> L-glutamate + 2 H+ + NADH | cytosol | 1.5.1.12 | IEK_RS25045 | -

Genes: IEK_RS15475, IEK_RS24975, IEK_RS01730, IEK_RS16290, WP_000648378.1, WP_002040014.1, IEK_RS02195, WP_001036333.1, 1053192.3.1861_18.peg, WP_000084886.1, WP_001072282.1, IEK_RS07920, 1053192.3.3989_6.peg, 1053192.3.4133_6.peg, 1053192.3.3989_2.peg, 1053192.3.4133_2.peg, IEK_RS07915, WP_000635336.1, IEK_RS05445, WP_000621713.1, 1053192.3.4940.peg, WP_001215237.1, IEK_RS09350, IEK_RS24195, IEK_RS20835, IEK_RS13205, 1053192.3.1037.peg, 1053192.3.4596.peg, 1053192.3.4909_1.peg, IEK_RS25045